Heme synthesis in Carnobacterium maltaromaticum
Subsystem of Carnobacterium_maltaromaticum_A35_bc79_testmultiplegenomes (TheMEMOLab/SalmonMicrobialGenomeAtlas_SMGA), a genome-scale metabolic model of Carnobacterium maltaromaticum. It holds 3 reactions and 6 genes.

reaction | equation | compartment | EC | gene rule | PMID
G1SAT: glutamate-1-semialdehyde aminotransferase | L-Glutamate 1-semialdehyde <=> 5-Amino-4-oxopentanoate | cytosol | 5.4.3.8 | Carnobacterium_maltaromaticum_A35_bc79__testmultiplegenomes.RAST.CDS.2368 or Carnobacterium_maltaromaticum_A35_bc79__testmultiplegenomes.RAST.CDS.2367 or Carnobacterium_maltaromaticum_A35_bc79__testmultiplegenomes.RAST.CDS.2880 | -
PPPH: protoporphyrin hydrolase | 3 O2 + 2 Protoporphyrinogen IX => 6 H2O + 2 Protoporphyrin | cytosol | - | Carnobacterium_maltaromaticum_A35_bc79__testmultiplegenomes.RAST.CDS.2723 | -
FCLTc: Ferrochelatase, Cytosol | Fe2+ + Protoporphyrin => 2 H+ + Protoheme | cytosol | - | Carnobacterium_maltaromaticum_A35_bc79__testmultiplegenomes.RAST.CDS.898 or Carnobacterium_maltaromaticum_A35_bc79__testmultiplegenomes.RAST.CDS.899 | -